One subsystem of GCA_014931415.1 (dienerlab/2026_strain_course), a genome-scale metabolic model of an organism or community that the file does not name: 6 reactions and 5 genes.

- 2 5-Aminolevulinate => 2 H2O + H+ + Porphobilinogen in the cytosol. 5-aminolevulinate hydro-lyase (adding 5-aminolevulinate and cyclizing; porphobilinogen-forming) (EC 4.2.1.24), encoded by CP063121_1_148.
- H2O + 4 Porphobilinogen => 4 NH3 + Hydroxymethylbilane in the cytosol. porphobilinogen:(4-[2-carboxyethyl]-3-[carboxymethyl]pyrrol-2-yl)methyltransferase (hydrolysing) (EC 2.5.1.61), encoded by CP063121_1_598.
- Hydroxymethylbilane <=> H2O + UroporphyrinogenIII in the cytosol. Hydroxymethylbilane hydro-lyase(cyclizing) (EC 4.2.1.75), no gene assigned.
- 5-Aminolevulinate <=> L-Glutamate1-semialdehyde in the cytosol. (S)-4-Amino-5-oxopentanoate 4,5-aminomutase (EC 5.4.3.8), encoded by CP063121_1_1363.
- H+ + NADPH + L-Glutamyl-tRNA-Glu => NADP + L-Glutamate1-semialdehyde + tRNA-Glu in the cytosol. L-glutamate-semialdehyde: NADP+ oxidoreductase(L-glutamyl-tRNA(Glu)-forming) (EC 1.2.1.70), encoded by CP063121_1_1742.
- ATP + L-Glutamate + tRNA-Glu => PPi + H+ + AMP + L-Glutamyl-tRNA-Glu in the cytosol. L-Glutamate:tRNA(Glu) ligase (AMP-forming) (EC 6.1.1.17), encoded by CP063121_1_935.

Subsystem: tetrapyrrole biosynthesis I (from glutamate)